A KEGG organism pathway
Organism: Haemophilus influenzae C486 (Prokaryotes > Bacteria > other Gammaproteobacteria > Haemophilus)
Derived from the reference map by orthology, which does not show that the pathway is active here.

## Reactions
  D-Xylulose <=> D-Xylulose 5-phosphate. ATP + D-Xylulose <=> ADP + D-Xylulose 5-phosphate (R01639, EC 2.7.1.17). Catalysed by xylulokinase: xylB_1 (NTHIC486_01627).
  D-Glucose 1-phosphate => UDP-glucose. UTP + D-Glucose 1-phosphate <=> Diphosphate + UDP-glucose (R00289, EC 2.7.7.9). Catalysed by UTP--glucose-1-phosphate uridylyltransferase: galU (NTHIC486_00162).
  D-Mannonate <=> 2-Dehydro-3-deoxy-D-gluconate. D-Mannonate <=> 2-Dehydro-3-deoxy-D-gluconate + H2O (R05606, EC 4.2.1.8). Catalysed by mannonate dehydratase: uxuA (NTHIC486_00987).
  D-Xylose <=> D-Xylulose (R01432, EC 5.3.1.5). Catalysed by xylose isomerase: xylA (NTHIC486_01681).
  D-Ribulose 5-phosphate <=> D-Xylulose 5-phosphate (R01529, EC 5.1.3.1). Catalysed by ribulose-phosphate 3-epimerase: rpe_1 (NTHIC486_00208), rpe_2 (NTHIC486_00424).
  D-Arabinose <=> D-Ribulose (R01577, EC 5.3.1.3). Catalysed by L-fucose/D-arabinose isomerase: fucI (NTHIC486_00795).
  D-Ribulose => D-Ribulose 1-phosphate. ATP + D-Ribulose <=> ADP + D-Ribulose 1-phosphate (R12695, EC 2.7.1.51). Catalysed by L-fuculokinase: fucK (NTHIC486_00794).
  D-Ribulose 1-phosphate <=> Glycerone phosphate + Glycolaldehyde (R12696, EC 4.1.2.17). Catalysed by L-fuculose-phosphate aldolase: fucA (NTHIC486_00792).

This pathway is Pentose and glucuronate interconversions - Haemophilus influenzae C486.
KEGG pathway hic00040
Class: Metabolism > Carbohydrate metabolism
